Glutathione metabolism in Homo sapiens
Subsystem of GeneralModelUpdatedV2 (HelikarLab/COMO), a genome-scale metabolic model of Homo sapiens. It holds 16 reactions and 25 genes.

1. Glutathione Peroxidase, Extracellular, EC 1.11.1.9
   2 Reduced Glutathione + Hydrogen Peroxide -> 2 Water + Glutathione Disulfide (Oxidized Glutathione)  (extracellular space)
   Genes: GPX3 or GPX6 or GPX7 or GPX2 or GPX1
   Evidence: PMID 3619451

2. Gamma-Glutamyltranspeptidase, EC 3.4.11.4
   Water + Reduced Glutathione <-> L-Cysteinylglycine + L-Glutamate  (extracellular space)
   Genes: ((GGT5) or GGT1 or GGTLC1 or GGT2P or LOC102724197 or GGT7 or (GGT6)) or (((GGT5) or GGT1 or GGTLC1 or GGT2P or LOC102724197 or GGT7 or (GGT6)) and (GGTLC2))
   Evidence: PMID 1968061, 3511062

3. Alanyl Aminopeptidase (Cys-Gly) (E), EC 3.4.11.2
   Water + L-Cysteinylglycine -> L-Cysteine + Glycine  (extracellular space)
   Genes: ANPEP
   Evidence: PMID 6126478
   Note: SAB. rat lumen renal proximal tubule preparation cysteinylglycine metabolism measured due to aminopeptidase M (=N); the annotation in BiGG of strong biochemical evidence in a textbook could not be found in the Google Books version search of this book; intensively sought for human metabolism; human metabolism is likely though not proven directly

4. Gamma-Glutamylcyclotransferase, EC 2.3.2.4
   5-L-Glutamyl-L-Alanine [extracellular space] -> L-Alanine [cytosol] + 5-Oxoprolinate [cytosol]
   Genes: GGCT
   Evidence: PMID 2570694

5. 5-Oxoproline Amidohydrolase (ATP-Hydrolysing) (Ir), EC 3.5.2.9
   2 Water + Adenosine Triphosphate + 5-Oxoprolinate -> Proton + Adenosine Diphosphate + Orthophosphate + L-Glutamate  (cytosol)
   Genes: OPLAH
   Evidence: PMID 9751079
   Note: AF Added from KEGG

6. Gamma-Glutamylcysteine Synthetase, EC 6.3.2.2
   Adenosine Triphosphate + L-Glutamate + L-Cysteine -> Proton + Adenosine Diphosphate + Orthophosphate + Gamma-L-Glutamyl-L-Cysteine  (cytosol)
   Genes: (GCLC) and (GCLM)

7. Glutathione Synthetase, EC 6.3.2.3
   Adenosine Triphosphate + Glycine + Gamma-L-Glutamyl-L-Cysteine -> Proton + Adenosine Diphosphate + Orthophosphate + Reduced Glutathione  (cytosol)
   Genes: GSS

8. Glutathione Peroxidase, EC 1.11.1.9
   Hydrogen Peroxide + 2 Reduced Glutathione -> 2 Water + Glutathione Disulfide (Oxidized Glutathione)  (cytosol)
   Genes: PRDX2 or PRDX1 or GPX2 or GPX1 or GPX4
   Evidence: PMID 15802613, 17015272, 17015273

9. Glutathione:NAD+ Oxidoreductase, EC 1.8.1.7
   Nicotinamide Adenine Dinucleotide + 2 Reduced Glutathione <-> Proton + Nicotinamide Adenine Dinucleotide - Reduced + Glutathione Disulfide (Oxidized Glutathione)  (cytosol)
   Genes: GSR
   Evidence: PMID 10781871, 12821209, 237878, 31912, 4380255, 8981046, 9621574
   Note: IT - fixed proton

10. Glutathione Transport into Mitochondria
   Water [cytosol] + Adenosine Triphosphate [cytosol] + Reduced Glutathione [cytosol] -> Proton [cytosol] + Adenosine Diphosphate [cytosol] + Orthophosphate [cytosol] + Reduced Glutathione [mitochondrion]
   Note: TV (8-15-2003) Meister, A, Mitochondrial changes associated with glutathione deficiency, Biochimica et Biophysica Acta 1271 (1995) 35-42. The article reports that this is an active transport but doesn't not specify if it uses atp.

11. Glutathione Peroxidase, Mitochondria, EC 1.11.1.9
   Hydrogen Peroxide + 2 Reduced Glutathione -> 2 Water + Glutathione Disulfide (Oxidized Glutathione)  (mitochondrion)
   Genes: PRDX3 or GPX4 or GPX1
   Evidence: PMID 12427732
   Note: TV (8-15-2003)

12. Glutathione:NAD+ Oxidoreductase, EC 1.8.1.7
   Nicotinamide Adenine Dinucleotide + 2 Reduced Glutathione <-> Proton + Nicotinamide Adenine Dinucleotide - Reduced + Glutathione Disulfide (Oxidized Glutathione)  (mitochondrion)
   Genes: GSR
   Evidence: PMID 10781871, 12821209, 237878, 31912, 4380255, 8981046, 9621574

13. G-Glutamyltransferase, Extracellular, EC 2.3.2.2
   L-Alanine [cytosol] + Reduced Glutathione [cytosol] -> L-Cysteinylglycine [extracellular space] + 5-L-Glutamyl-L-Alanine [extracellular space]
   Genes: GGT3P or GGT1
   Evidence: PMID 15469854
   Note: NCD SAB e see Disussion section of PMID 15469854

14. Gamma-Glutamyltranspeptidase, EC 3.4.11.4
   Water + Reduced Glutathione <-> L-Glutamate + L-Cysteinylglycine  (cytosol)
   Genes: ((GGT5) or GGT1 or GGTLC1 or GGT2P or LOC102724197 or GGT7 or (GGT6)) or (((GGT5) or GGT1 or GGTLC1 or GGT2P or LOC102724197 or GGT7 or (GGT6)) and (GGTLC2))
   Evidence: PMID 1968061, 3511062

15. Alanyl Aminopeptidase (Cys-Gly), EC 3.4.11.1
   Water + L-Cysteinylglycine -> L-Cysteine + Glycine  (cytosol)
   Genes: ANPEP
   Evidence: PMID 12675513
   Note: SAB. activity measured in cytosol rat liver; IT IS leucine aminopeptidase (EC3.4.11.1) NOT alanyl aminopeptidase EC3.4.11.2 which shows > 80% of the activity; sequence homology rat-human not yet verified; annotation 'extracellular' under B column ERROR

16. (5-L-Glutamyl)-L-Amino-Acid 5-Glutamyltransferase (Cyclizing), EC 2.3.2.4
   Gamma-L-Glutamyl-L-Cysteine -> L-Cysteine + 5-Oxoprolinate  (cytosol)
   Genes: GGCT
   Evidence: PMID 6137189

Genes: ANPEP, GGCT, GCLC, GCLM, PRDX2, PRDX1, GPX2, GPX1, GPX4, GPX3, GPX6, GPX7, PRDX3, GSS, GGT3P, GGT1, OPLAH, GSR, GGT5, GGTLC1, GGT2P, LOC102724197, GGT7, GGT6, GGTLC2